Butanoate metabolism in Pseudomonas entomophila (strain L48)
Subsystem of Path2Models BMID000000141579, a genome-scale metabolic model of Pseudomonas entomophila (strain L48). It holds 29 reactions and 54 genes.
The model assigns no subsystems; reactions are grouped by the KEGG pathway of their KEGG reaction, so a group may be only a fragment of its pathway. Arrows are two-way because the pipeline did not curate directions.

1. R04254 (MNXR36007_i), EC 2.3.1.-
   CoA + poly(3-hydroxybutyrate) ⇌ (R)-3-hydroxybutanoyl-CoA(4-)  (intracellular)
   Genes: phaC [PSEEN5066] or phaC [PSEEN5068]

2. (S)-3-Hydroxybutanoyl-CoA 3-epimerase (MNXR6494_i), EC 5.1.2.3
   (R)-3-hydroxybutanoyl-CoA(4-) ⇌ (S)-3-hydroxybutanoyl-CoA(4-)  (intracellular)
   Genes: fadB [PSEEN3728]

3. (S)-3-Hydroxybutanoyl-CoA:NAD+ oxidoreductase (MNXR2899_i), EC 1.1.1.157, 1.1.1.211, 1.1.1.35
   H(+) + NADH(2-) + acetoacetyl-CoA(4-) ⇌ (S)-3-hydroxybutanoyl-CoA(4-) + NAD(+)  (intracellular)
   Genes: fadB [PSEEN3728] or paaH [PSEEN2793] or PSEEN_RS14780 [PSEEN3198] or PSEEN_RS23970 [PSEEN5183]

4. (S)-3-Hydroxybutanoyl-CoA hydro-lyase (MNXR1863_i), EC 4.2.1.-, 4.2.1.116, 4.2.1.17, 4.2.1.55
   H2O + crotonoyl-CoA(4-) ⇌ (S)-3-hydroxybutanoyl-CoA(4-)  (intracellular)
   Genes: PSEEN_RS07165 [PSEEN1547] or PSEEN_RS10165 [PSEEN2183] or paaF [PSEEN2791] or PSEEN_RS16395 [PSEEN3545] or fadB [PSEEN3728] or MetaCyc_GJB8_2657_MONOMER or MetaCyc_GJB8_2737_MONOMER or MetaCyc_GJB8_3361_MONOMER

5. (S)-3-Hydroxybutanoyl-CoA:NADP+ oxidoreductase (MNXR5688_i), EC 1.1.1.157, 1.1.1.35
   H(+) + acetoacetyl-CoA(4-) + NADPH ⇌ (S)-3-hydroxybutanoyl-CoA(4-) + NADP(+)  (intracellular)
   Genes: paaH [PSEEN2793] or PSEEN_RS14780 [PSEEN3198] or PSEEN_RS23970 [PSEEN5183] or fadB [PSEEN3728]

6. R03545 (MNXR5472_i), EC 1.1.1.-
   H(+) + butanal + NADPH ⇌ butan-1-ol + NADP(+)  (intracellular)
   Genes: PSEEN_RS14480 [PSEEN3127] or PSEEN_RS17380 [PSEEN3772] or PSEEN_RS18595 [PSEEN4033]

7. R03544 (MNXR15352_i), EC 1.1.1.-
   H(+) + NADH(2-) + butanal ⇌ butan-1-ol + NAD(+)  (intracellular)
   Genes: PSEEN_RS14480 [PSEEN3127] or PSEEN_RS17380 [PSEEN3772] or PSEEN_RS18595 [PSEEN4033]

8. (R)-3-Hydroxybutanoate:NAD+ oxidoreductase (MNXR943_i), EC 1.1.1.30
   (R)-3-hydroxybutanoate + NAD(+) ⇌ H(+) + NADH(2-) + acetoacetate  (intracellular)
   Genes: hbdH [PSEEN3158] or MetaCyc_GJB8_2995_MONOMER

9. (S)-3-hydroxy-3-methylglutaryl-CoA acetoacetate-lyase (acetyl-CoA-forming) (MNXR2984_i), EC 4.1.3.4
   acetoacetate + acetyl-CoA(4-) ⇌ (3S)-3-hydroxy-3-methylglutaryl-CoA(5-)  (intracellular)
   Genes: PSEEN_RS13815 [PSEEN2983] or MetaCyc_GJB8_2830_MONOMER

10. succinyl-CoA:acetoacetate CoA-transferase (MNXR3946_i), EC 2.8.3.5
   acetoacetate + succinyl-CoA(5-) ⇌ acetoacetyl-CoA(4-) + succinate(2-)  (intracellular)
   Genes: PSEEN_RS11460 [PSEEN2464] or PSEEN_RS11465 [PSEEN2465]

11. Acetyl-CoA:acetyl-CoA C-acetyltransferase (MNXR341_i), EC 2.3.1.16, 2.3.1.9
   CoA + acetoacetyl-CoA(4-) ⇌ 2 acetyl-CoA(4-)  (intracellular)
   Genes: PSEEN_RS03100 [PSEEN0664] or PSEEN_RS11810 [PSEEN2543] or pcaF [PSEEN2795] or PSEEN_RS14775 [PSEEN3197] or PSEEN_RS16405 [PSEEN3547] or PSEEN_RS21450 [PSEEN4635]

12. (E)-Glutaconate CoA-transferase (MNXR59581_i), EC 2.8.3.12
   H(+) + 2-hydroxyglutarate(2-) + acetyl-CoA(4-) ⇌ acetate + 2-Hydroxyglutaryl-CoA  (intracellular)
   Genes: PSEEN_RS05400 [PSEEN1163] or PSEEN_RS05405 [PSEEN1164]

13. Butanoyl-CoA:acetate CoA-transferase (MNXR980_i), EC 2.8.3.8
   acetyl-CoA(4-) + butyrate ⇌ butanoyl-CoA + acetate  (intracellular)
   Genes: MetaCyc_GJB8_2337_MONOMER

14. Butanoyl-CoA:oxygen 2-oxidoreductase (MNXR54960_i), EC 1.3.3.6, 1.3.8.1, 1.3.8.7, 1.3.99.-, 1.3.99.2, 1.3.99.3
   H(+) + crotonoyl-CoA(4-) + FADH2 ⇌ H(+) + butanoyl-CoA + FAD  (intracellular)
   Genes: PSEEN_RS07415 [PSEEN1594] or PSEEN_RS23125 [PSEEN5004] or PSEEN_RS15450 [PSEEN3343]

15. Butanoyl-CoA:(acceptor) 2,3-oxidoreductase (MNXR410_i), EC 1.3.1.44, 1.3.8.1, 1.3.99.2
   H(+) + NADH(2-) + crotonoyl-CoA(4-) ⇌ butanoyl-CoA + NAD(+)  (intracellular)
   Genes: PSEEN_RS23125 [PSEEN5004] or PSEEN_RS07415 [PSEEN1594] or PSEEN_RS15450 [PSEEN3343]

16. butanoyl-CoA:phosphate butanoyltransferase (MNXR5821_i), EC 2.3.1.19
   CoA + butanoyl phosphate(2-) ⇌ butanoyl-CoA + phosphate  (intracellular)

17. butanal:NADP+ oxidoreductase (CoA-acylating) (MNXR6304_i), EC 1.2.1.10, 1.2.1.57
   H(+) + butanoyl-CoA + NADPH ⇌ butanal + CoA + NADP(+)  (intracellular)

18. Succinate-semialdehyde:NADP+ oxidoreductase (MNXR4910_i), EC 1.2.1.16, 1.2.1.79
   2 H(+) + succinate(2-) + NADPH ⇌ 4-oxobutanoate + H2O + NADP(+)  (intracellular)
   Genes: MetaCyc_GJB8_171_MONOMER

19. 4-aminobutanoate:2-oxoglutarate aminotransferase (MNXR30569_i), EC 2.6.1.19
   4-oxobutanoate + L-glutamate ⇌ 4-aminobutanoate + 2-oxoglutarate  (intracellular)
   Genes: MetaCyc_GJB8_3296_MONOMER or MetaCyc_GJB8_172_MONOMER

20. Succinate-semialdehyde:NAD+ oxidoreductase (MNXR4909_i), EC 1.2.1.16, 1.2.1.24
   2 H(+) + NADH(2-) + succinate(2-) ⇌ 4-oxobutanoate + H2O + NAD(+)  (intracellular)

21. (R)-Malate:NAD+ oxidoreductase (decarboxylating) (MNXR3382_i), EC 1.1.1.83
   (R)-malate(2-) + NAD(+) ⇌ NADH(2-) + CO(2) + pyruvate  (intracellular)
   Genes: PSEEN_RS09920 [PSEEN2132]

22. pyruvate:pyruvate acetaldehydetransferase (decarboxylating) (MNXR392_i), EC 2.2.1.6, 4.1.3.18
   H(+) + 2 pyruvate ⇌ CO(2) + 2-acetyllactate  (intracellular)
   Genes: PSEEN_RS06140 [PSEEN1319] or PSEEN_RS20135 [PSEEN4350] or ilvN [PSEEN4710] or PSEEN_RS21790 [PSEEN4711] or MetaCyc_GJB8_1240_MONOMER or MetaCyc_GJB8_4477_MONOMER or MetaCyc_GJB8_4478_MONOMER

23. pyruvate:ferredoxin 2-oxidoreductase (CoA-acetylating) (MNXR56605_i), EC 1.2.7.-, 1.2.7.1
   H(+) + CO(2) + reduced ferredoxin + acetyl-CoA(4-) ⇌ CoA + oxidized ferredoxin + pyruvate  (intracellular)
   Genes: lpdA [PSEEN3638] or lpdA [PSEEN3856] or mdeB [PSEEN4514] or aceE [PSEEN5145] or aceF [PSEEN5146] or lpdA [PSEEN5519]

24. Acetyl-CoA:formate C-acetyltransferase (MNXR4175_i), EC 1.97.1.4, 2.3.1.54
   CoA + pyruvate ⇌ acetyl-CoA(4-) + formate  (intracellular)
   Genes: lpdA [PSEEN3638] or lpdA [PSEEN3856] or mdeB [PSEEN4514] or aceE [PSEEN5145] or aceF [PSEEN5146] or lpdA [PSEEN5519]

25. Glutaconyl-1-CoA carboxy-lyase (MNXR8533_i), EC 1.3.8.6, 4.1.1.70
   H(+) + trans-glutaconyl-CoA ⇌ CO(2) + crotonoyl-CoA(4-)  (intracellular)
   Genes: MetaCyc_GJB8_109_MONOMER

26. (3R)-3-Hydroxybutanoyl-CoA hydro-lyase (MNXR154_i), EC 1.1.1.36, 4.2.1.55
   H2O + crotonoyl-CoA(4-) ⇌ (R)-3-hydroxybutanoyl-CoA(4-)  (intracellular)

27. Acetoacetate:CoA ligase (AMP-forming) (MNXR302_i), EC 6.2.1.16
   diphosphate(3-) + acetoacetyl-CoA(4-) + AMP ⇌ CoA + acetoacetate + ATP  (intracellular)
   Genes: PSEEN_RS14610 [PSEEN3159]

28. Succinate:ubiquinone oxidoreductase (MNXR35686_i), EC 1.3.5.1
   succinate(2-) + Ubiquinone ⇌ Ubiquinol + fumarate(2-)  (intracellular)
   Genes: PSEEN_RS16830 [PSEEN3641] or sdhA [PSEEN3642] or sdhD [PSEEN3643] or sdhC [PSEEN3644]

29. ATP:butanoate 1-phosphotransferase (MNXR6040_i), EC 2.7.2.7
   ATP + butyrate ⇌ butanoyl phosphate(2-) + ADP  (intracellular)